Membrane Lipid Metabolism in an organism or community that the file does not name
Subsystem of SRR9206456.asm1 (Gibbons-Lab/2021_microbiome_course_data), a genome-scale metabolic model of an organism or community that the file does not name. It holds 16 reactions and 9 genes.
The model file names no subsystems; reactions are grouped by the subsystem or pathway that their identifiers have in BiGG, VMH, KEGG or MetaCyc, so a group may be only a fragment of its pathway.

- Acetyl-CoA + Hexanoyl-CoA (n-C6:0CoA) <-> 3-Oxooctanoyl-CoA + CoA in the cytosol. Acetyl-CoA C-acyltransferase (hexanoyl-CoA) (r) (EC 2.3.1.9), no gene assigned. MetaNetX MNXR95197.
- Acetyl-CoA + ATP + Bicarbonate -> ADP + H+ + Malonyl CoA + Phosphate in the cytosol. Acetyl-CoA carboxylase (EC 6.4.1.2), encoded by k141_19_50 or k141_19_52 or k141_44_39 or (k141_19_50 and k141_71_33). Rhea 11308, 11309; KEGG R00742; MetaNetX MNXR95219.
- Acyl carrier protein + Malonyl CoA <-> CoA + Malonyl-[acyl-carrier protein] in the cytosol. Malonyl-CoA-ACP transacylase (EC 2.3.1.-, 2.3.1.0, 2.3.1.39, 2.3.1.85, 2.3.1.86), encoded by k141_40_83 or (k141_38_9 and k141_40_83). KEGG R01626; MetaNetX MNXR101421.
- FAD + Hexanoyl-CoA (n-C6:0CoA) <-> FADH2 + Trans-Hex-2-enoyl-CoA in the cytosol. Acyl-CoA dehydrogenase (hexanoyl-CoA) (EC 1.3.99.3), encoded by k141_45_88. MetaNetX MNXR95303.
- FAD + Octanoyl-CoA (n-C8:0CoA) <-> FADH2 + Trans-Oct-2-enoyl-CoA in the cytosol. Acyl-CoA dehydrogenase (octanoyl-CoA) (EC 1.3.3.6, 1.3.8.7, 1.3.8.8, 1.3.99.-, 1.3.99.3), encoded by k141_45_88. Rhea 30943, 30944; KEGG R03777; MetaNetX MNXR95304.
- Decanoyl-CoA (n-C10:0CoA) + FAD <-> Trans-Dec-2-enoyl-CoA + FADH2 in the cytosol. Acyl-CoA dehydrogenase (decanoyl-CoA) (EC 1.3.99.3), encoded by k141_45_88. MetaNetX MNXR95298.
- Dodecanoyl-CoA (n-C12:0CoA) + FAD <-> Trans-Dodec-2-enoyl-CoA + FADH2 in the cytosol. Acyl-CoA dehydrogenase (dodecanoyl-CoA) (EC 1.3.3.6, 1.3.8.7, 1.3.8.8, 1.3.99.-, 1.3.99.3), encoded by k141_45_88. Rhea 31039, 31040; KEGG R03857; MetaNetX MNXR95299.
- FAD + Tetradecanoyl-CoA (n-C14:0CoA) <-> FADH2 + Trans-Tetradec-2-enoyl-CoA in the cytosol. Acyl-CoA dehydrogenase (tetradecanoyl-CoA) (EC 1.3.3.6, 1.3.8.7, 1.3.8.8, 1.3.8.9, 1.3.99.-, 1.3.99.3), encoded by k141_45_88. Rhea 28358, 28359; KEGG R03990; MetaNetX MNXR95300.
- Tetradecenoyl-CoA (n-C14:1CoA) <-> Trans-Tetradec-2-enoyl-CoA in the cytosol. 3-cis-2-trans-enoyl-CoA isomerase (EC 5.3.3.8), no gene assigned. MetaNetX MNXR96940.
- FAD + Palmitoyl-CoA (n-C16:0CoA) <-> FADH2 + Trans-Hexadec-2-enoyl-CoA in the cytosol. Acyl-CoA dehydrogenase (hexadecanoyl-CoA) (EC 1.3.3.6, 1.3.8.7, 1.3.8.8, 1.3.8.9, 1.3.99.-, 1.3.99.3), encoded by k141_45_88. Rhea 30747, 30748; KEGG R01279; MetaNetX MNXR95301.
- FAD + Stearoyl-CoA (n-C18:0CoA) <-> FADH2 + Trans-Octadec-2-enoyl-CoA in the cytosol. Acyl-CoA dehydrogenase (octadecanoyl-CoA), encoded by k141_45_88. Rhea 40843, 40844; MetaNetX MNXR95317.
- Acetyl-CoA + Propanoyl-CoA <-> 3-Ocopentanoyl-CoA + CoA in the cytosol. Acetyl-CoA C-acyltransferase (3-oxovaleryl-CoA), no gene assigned. MetaNetX MNXR105195.
- 3-Ocopentanoyl-CoA + H+ + NADH <-> 3-Hydroxypentoyl-CoA + NAD+ in the cytosol. 3-hydroxyacyl-CoA dehydrogenase (3-hydroxyacyl-CoA dehydrogenase (3-oxovaleryl-CoA)), no gene assigned. MetaNetX MNXR100745.
- 3-Hydroxypentoyl-CoA <-> H2O + Pent-2-enoyl-CoA in the cytosol. 3-hydroxyacyl-CoA dehydratase (3-hydroxypentanoyl-CoA), no gene assigned. MetaNetX MNXR105198.
- Butanoyl-CoA + FAD -> Crotonoyl-CoA + FADH2 in the cytosol. Acyl-CoA dehydrogenase (butanoyl-CoA) (EC 1.3.3.6, 1.3.8.1, 1.3.8.7, 1.3.99.-, 1.3.99.3), encoded by k141_45_88. Rhea 24004, 24005; KEGG R01175; MetaNetX MNXR95302.
- Crotonoyl-CoA + FADH2 -> Butanoyl-CoA + FAD in the cytosol. Acyl-CoA dehydrogenase (butanoyl-CoA), encoded by k141_45_86 or k141_45_87 or k141_45_88.

Genes: k141_19_50, k141_19_52, k141_44_39, k141_71_33, k141_45_88, k141_45_86, k141_45_87, k141_40_83, k141_38_9